One subsystem of GCA_003086385 (mjrimon/Sulfolobus-panGEM), a genome-scale metabolic model of an organism or community that the file does not name: 3 reactions.
The model file names no subsystems; reactions are grouped by the subsystem or pathway that their identifiers have in BiGG, VMH, KEGG or MetaCyc, so a group may be only a fragment of its pathway.

reaction | equation | compartment | EC | gene rule | PMID
Propanoate:CoA ligase (ADP-forming) | ATP + CoA + Propionate <-> Phosphate + ADP + Propionyl-CoA | cytosol | 6.2.1.13 | - | -
Propanoyl-CoA:(acceptor) 2,3-oxidoreductase | 2 H+ + Propionyl-CoA + Electron-transferring flavoprotein -> Acrylyl-CoA + Reduced electron-transferring flavoprotein | cytosol | 1.3.99.3 | - | -
propanoyl-CoA:formate C-propanoyltransferase | CoA + 2-Oxobutyrate -> Formate + Propionyl-CoA | cytosol | 2.3.1.54 | - | -

Subsystem: Propanoate metabolism